Cardiolipin Biosynthesis CL(13:0/a-15:0/a-15:0/25:0) (SMP0196582)

Organism: Homo sapiens
Category: Metabolite Pathway / Metabolic

Description:
Cardiolipin (CL) is an important component of the inner mitochondrial membrane where it constitutes about 20% of the total lipid composition. It is essential for the optimal function of numerous enzymes that are involved in mitochondrial energy metabolism (Wikipedia). Cardiolipin biosynthesis occurs mainly in the mitochondria, but there also exists an alternative synthesis route for CDP-diacylglycerol that takes place in the endoplasmic reticulum. This second route may supplement this pathway. All membrane-localized enzymes are coloured dark green in the image. First, dihydroxyacetone phosphate (or glycerone phosphate) from glycolysis is used by the cytosolic enzyme glycerol-3-phosphate dehydrogenase [NAD(+)] to synthesize sn-glycerol 3-phosphate. Second, the mitochondrial outer membrane enzyme glycerol-3-phosphate acyltransferase esterifies an acyl-group to the sn-1 position of sn-glycerol 3-phosphate to form 1-acyl-sn-glycerol 3-phosphate (lysophosphatidic acid or LPA). Third, the enzyme 1-acyl-sn-glycerol-3-phosphate acyltransferase converts LPA into phosphatidic acid (PA or 1,2-diacyl-sn-glycerol 3-phosphate) by esterifying an acyl-group to the sn-2 position of the glycerol backbone. PA is then transferred to the inner mitochondrial membrane to continue cardiolipin synthesis. Fourth, magnesium-dependent phosphatidate cytidylyltransferase catalyzes the conversion of PA into CDP-diacylglycerol. Fifth, CDP-diacylglycerol--glycerol-3-phosphate 3-phosphatidyltransferase synthesizes phosphatidylglycerophosphate (PGP). Sixth, phosphatidylglycerophosphatase and protein-tyrosine phosphatase dephosphorylates PGP to form phosphatidylglycerol (PG). Last, cardiolipin synthase catalyzes the synthesis of cardiolipin by transferring a phosphatidyl group from a second CDP-diacylglycerol to PG. It requires a divalent metal cation cofactor.

Reactions among these elements:
1. Dihydroxyacetone phosphate + NADH => Glycerol 3-phosphate + NAD; catalyst: Glycerol-3-phosphate dehydrogenase [NAD(+)], cytoplasmic (GPD1)

Proteins:
Glycerol-3-phosphate dehydrogenase [NAD(+)], cytoplasmic (GPD1, P21695); 1-Acyl-sn-glycerol-3-phosphate acyltransferase epsilon (AGPAT5, Q9NUQ2); Phosphatidate cytidylyltransferase 2 (CDS2, O95674); CDP-diacylglycerol--glycerol-3-phosphate 3-phosphatidyltransferase, mitochondrial (PGS1, Q32NB8); Phosphatidylglycerophosphatase and protein-tyrosine phosphatase 1 (PTPMT1, Q8WUK0); Cardiolipin synthase (CRLS1, Q9UJA2); Glycerol-3-phosphate acyltransferase

Genes in the diagram:
GPAM

Metabolites:
Anteisopentadecanoyl-CoA; Coenzyme A; Cytidine monophosphate; Cytidine triphosphate; Dihydroxyacetone phosphate; Glycerol 3-phosphate; Hydrogen Ion; NAD; NADH; PG(16:0/16:0); Phosphate; Pyrophosphate; Tridecanoyl-CoA; Water

References:
PMID 16678169, PMID 21173190, PMID 22409430, PMID 18238778, PMID 24549054, PMID 7772607, PMID 14702039, PMID 17974005